One subsystem of blankName (saracardoso/Metabolic_Models), a genome-scale metabolic model of Homo sapiens: 4034 reactions and 586 genes (part 1 of 21).

1. MAR07294
   glucosyl-(alpha-D-mannosyl)6-beta-D-mannosyl-diacetylchitobiosyl-L-asparagine (protein) [endoplasmic reticulum] => glucosyl-(alpha-D-mannosyl)6-beta-D-mannosyl-diacetylchitobiosyl-L-asparagine (protein) [Golgi apparatus]

2. MAR07295
   (alpha-D-Glucosyl)3-(alpha-D-mannosyl)8-beta-D-mannosyl-diacetylchitobiosyl-L-asparagine (protein) [endoplasmic reticulum] => (alpha-D-Glucosyl)3-(alpha-D-mannosyl)8-beta-D-mannosyl-diacetylchitobiosyl-L-asparagine (protein) [Golgi apparatus] Closed in the default model.

3. MAR07296
   (alpha-D-Glucosyl)2-(alpha-D-mannosyl)8-beta-D-mannosyl-diacetylchitobiosyl-L-asparagine (protein) [endoplasmic reticulum] => (alpha-D-Glucosyl)2-(alpha-D-mannosyl)8-beta-D-mannosyl-diacetylchitobiosyl-L-asparagine (protein) [Golgi apparatus] Closed in the default model.

4. MAR07297
   (alpha-D-Glucosyl)-(alpha-D-mannosyl)8-beta-D-mannosyl-diacetylchitobiosyl-L-asparagine (protein) [endoplasmic reticulum] => (alpha-D-Glucosyl)-(alpha-D-mannosyl)8-beta-D-mannosyl-diacetylchitobiosyl-L-asparagine (protein) [Golgi apparatus] Closed in the default model.

5. MAR07298
   glucosyl-(alpha-D-mannosyl)7-beta-D-mannosyl-diacetylchitobiosyl-L-asparagine, isoform B (protein) [endoplasmic reticulum] => glucosyl-(alpha-D-mannosyl)7-beta-D-mannosyl-diacetylchitobiosyl-L-asparagine, isoform B (protein) [Golgi apparatus] Closed in the default model.

6. MAR07299
   glucosyl-(alpha-D-mannosyl)7-beta-D-mannosyl-diacetylchitobiosyl-L-asparagine, isoform C (protein) [endoplasmic reticulum] => glucosyl-(alpha-D-mannosyl)7-beta-D-mannosyl-diacetylchitobiosyl-L-asparagine, isoform C (protein) [Golgi apparatus] Closed in the default model.

7. MAR07300
   (alpha-D-mannosyl)7-beta-D-mannosyl-diacetylchitobiosyl-L-asparagine, isoform B (protein) [endoplasmic reticulum] => (alpha-D-mannosyl)7-beta-D-mannosyl-diacetylchitobiosyl-L-asparagine, isoform B (protein) [Golgi apparatus] Closed in the default model.

8. MAR02514
   (4Z,7Z,10Z,13Z,16Z,19Z)-docosahexaenoyl-CoA [cytosol] <=> (4Z,7Z,10Z,13Z,16Z,19Z)-docosahexaenoyl-CoA [peroxisome]

9. MAR02412
   (4Z,7Z,10Z,13Z,16Z)-docosapentaenoyl-CoA [cytosol] <=> (4Z,7Z,10Z,13Z,16Z)-docosapentaenoyl-CoA [peroxisome]

10. MAR03106
   acetyl-CoA [cytosol] <=> acetyl-CoA [peroxisome]

11. MAR03481
   phytanoyl-CoA [cytosol] <=> phytanoyl-CoA [peroxisome]
   Genes: SCP2

12. MAR03517
   4(R),8-dimethyl-nonanoyl-CoA [cytosol] <=> 4(R),8-dimethyl-nonanoyl-CoA [peroxisome]

13. MAR01619, EC 6.2.1.7
   3alpha,7alpha,12alpha-trihydroxy-5beta-cholestanate [cytosol] => 3alpha,7alpha,12alpha-trihydroxy-5beta-cholestanate [endoplasmic reticulum]
   Genes: SLC27A5 or SLC27A2
   Evidence: PMID 12543708 Closed in the default model.

14. MAR01620, EC 6.2.1.7
   3alpha,7alpha,12alpha-trihydroxy-5beta-cholestanate [cytosol] => 3alpha,7alpha,12alpha-trihydroxy-5beta-cholestanate [mitochondria]
   Genes: SLC27A5 or SLC27A2
   Evidence: PMID 12543708 Closed in the default model.

15. Lipid, Flip-Flop Intracellular Transport, EC 2.3.1.21
   3alpha,7alpha,12alpha-trihydroxy-5beta-cholestanate [mitochondria] => 3alpha,7alpha,12alpha-trihydroxy-5beta-cholestanate [peroxisome]
   Evidence: PMID 12840657 Closed in the default model.

16. MAR01622
   3alpha,7alpha,12alpha-trihydroxy-5beta-cholestanate [cytosol] + ATP [cytosol] + H2O [cytosol] => 3alpha,7alpha,12alpha-trihydroxy-5beta-cholestanate [peroxisome] + ADP [cytosol] + H+ [cytosol] + Pi [cytosol]
   Genes: ABCD3
   Evidence: PMID 17173541 Closed in the default model.

17. MAR01623
   3alpha,7alpha,12alpha-trihydroxy-5beta-cholestanate [cytosol] => 3alpha,7alpha,12alpha-trihydroxy-5beta-cholestanate [peroxisome] Closed in the default model.

18. MAR01629, EC 1.14.13.95
   25(R)THCA-CoA [cytosol] => 25(R)THCA-CoA [peroxisome]
   Genes: CYP8B1
   Evidence: PMID 12543708 Closed in the default model.

19. MAR01630, EC 1.14.13.95
   25(R)THCA-CoA [cytosol] <=> 25(R)THCA-CoA [mitochondria]
   Genes: CYP8B1
   Evidence: PMID 12543708

20. MAR01631, EC 1.14.13.95
   25(R)THCA-CoA [cytosol] => 25(R)THCA-CoA [endoplasmic reticulum]
   Genes: CYP8B1
   Evidence: PMID 12543708 Closed in the default model.

21. Postulated Transport Reaction
   25(R)THCA-CoA [endoplasmic reticulum] + ATP [endoplasmic reticulum] + H2O [endoplasmic reticulum] => 25(R)THCA-CoA [peroxisome] + ADP [endoplasmic reticulum] + H+ [endoplasmic reticulum] + Pi [endoplasmic reticulum]
   Evidence: PMID 12543708, 17034878 Closed in the default model.

22. MAR01665, EC 6.2.1.7
   cholate [peroxisome] => cholate [cytosol]
   Genes: SLC27A5 or SLC27A2
   Evidence: PMID 12543708 Closed in the default model.

23. MAR01850
   cholate [cytosol] <=> cholate [endoplasmic reticulum]
   Evidence: PMID 15975683

24. MAR08658
   ATP [cytosol] + cholate [cytosol] + H2O [cytosol] => ADP [cytosol] + cholate [extracellular] + H+ [cytosol] + Pi [cytosol]
   Genes: ABCB11 or ABCC3 Closed in the default model.

25. MAR08659
   cholate [extracellular] + HCO3- [cytosol] => cholate [cytosol] + HCO3- [extracellular]
   Genes: SLCO1A2 or SLCO1B3 or SLCO1B1 Closed in the default model.

26. MAR06060
   GSH [cytosol] + HCO3- [cytosol] + lithocholate [extracellular] <=> GSH [extracellular] + HCO3- [extracellular] + lithocholate [cytosol]
   Genes: SLCO1A2 and SLCO1B3
   Evidence: PMID 11076394, 11076396, 14579113

27. MAR06063
   GSH [cytosol] + HCO3- [cytosol] + ursodeoxycholate [extracellular] <=> GSH [extracellular] + HCO3- [extracellular] + ursodeoxycholate [cytosol]
   Genes: SLCO1A2 and SLCO1B3
   Evidence: PMID 11076394, 11076396, 14579113

28. MAR06095
   bilirubin [extracellular] + GSH [cytosol] + HCO3- [cytosol] <=> bilirubin [cytosol] + GSH [extracellular] + HCO3- [extracellular]
   Genes: SLCO1A2 and SLCO1B3
   Evidence: PMID 11076394, 11076396, 14579113

29. MAR04765
   bilirubin [cytosol] <=> bilirubin [endoplasmic reticulum]
   Evidence: PMID 12883891, 12856180, 11023036, 1554704, 18021224, 4553030, 793184, 8725559, 8781017, 12739169

30. MAR05004
   bilirubin [cytosol] + Na+ [cytosol] => bilirubin [endoplasmic reticulum] + Na+ [endoplasmic reticulum]
   Genes: CP
   Evidence: PMID 11023036, 1554704, 18021224, 4553030, 8725559 Closed in the default model.

31. MAR06097
   GSH [cytosol] + HCO3- [cytosol] + thyroxine [extracellular] <=> GSH [extracellular] + HCO3- [extracellular] + thyroxine [cytosol]
   Genes: SLCO1A2 and SLCO1B3
   Evidence: PMID 11076394, 11076396, 14579113

32. MAR06099
   GSH [cytosol] + HCO3- [cytosol] + triiodothyronine [extracellular] <=> GSH [extracellular] + HCO3- [extracellular] + triiodothyronine [cytosol]
   Genes: SLCO1A2 and SLCO1B3
   Evidence: PMID 11076394, 11076396, 14579113

33. MAR06104
   bilirubin-bisglucuronoside [extracellular] + GSH [cytosol] + HCO3- [cytosol] <=> bilirubin-bisglucuronoside [cytosol] + GSH [extracellular] + HCO3- [extracellular]
   Genes: SLCO1B1
   Evidence: PMID 11076394, 11076396, 14579113

34. MAR06250
   bilirubin-bisglucuronoside [cytosol] => bilirubin-bisglucuronoside [extracellular]
   Genes: SLC22A10
   Evidence: PMID 12883891, 12856180, 11023036, 1554704, 18021224, 4553030, 793184, 8725559, 8781017, 12739169 Closed in the default model.

35. MAR06136
   bilirubin-bisglucuronoside [extracellular] + glutathionyl-leukotriene C4 [cytosol] + HCO3- [cytosol] => bilirubin-bisglucuronoside [cytosol] + glutathionyl-leukotriene C4 [extracellular] + HCO3- [extracellular]
   Genes: SLCO1B1
   Evidence: PMID 14579113, 11076396 Closed in the default model.

36. Glucuronidated Compound Transport
   bilirubin-bisglucuronoside [cytosol] <=> bilirubin-bisglucuronoside [endoplasmic reticulum]

37. MAR01895
   ATP [endoplasmic reticulum] + bilirubin-bisglucuronoside [endoplasmic reticulum] + H2O [endoplasmic reticulum] => ADP [endoplasmic reticulum] + bilirubin-bisglucuronoside [extracellular] + H+ [endoplasmic reticulum] + Pi [endoplasmic reticulum]
   Genes: ABCC2 or ABCC1 or ABCC3
   Evidence: PMID 16983557, 16847695 Closed in the default model.

38. MAR06137
   bilirubin-bisglucuronoside [extracellular] + HCO3- [cytosol] + S-glutathionyl-2-4-dinitrobenzene [cytosol] => bilirubin-bisglucuronoside [cytosol] + HCO3- [extracellular] + S-glutathionyl-2-4-dinitrobenzene [extracellular]
   Genes: SLCO1B1
   Evidence: PMID 14579113, 11076396 Closed in the default model.

39. MAR06069
   HCO3- [cytosol] + lithocholate [extracellular] + S-glutathionyl-2-4-dinitrobenzene [cytosol] <=> HCO3- [extracellular] + lithocholate [cytosol] + S-glutathionyl-2-4-dinitrobenzene [extracellular]
   Genes: SLCO1A2 and SLCO1B3
   Evidence: PMID 11076394, 11076396, 14579113

40. MAR06070
   HCO3- [cytosol] + lithocholate [extracellular] + S-glutathionyl-ethacrynic acid [cytosol] <=> HCO3- [extracellular] + lithocholate [cytosol] + S-glutathionyl-ethacrynic acid [extracellular]
   Genes: SLCO1A2 and SLCO1B3
   Evidence: PMID 11076394, 11076396, 14579113

41. MAR06072
   HCO3- [cytosol] + S-glutathionyl-2-4-dinitrobenzene [cytosol] + taurolithocholate [extracellular] <=> HCO3- [extracellular] + S-glutathionyl-2-4-dinitrobenzene [extracellular] + taurolithocholate [cytosol]
   Genes: SLCO1A2 and SLCO1B3
   Evidence: PMID 11076394, 11076396, 14579113

42. MAR06081
   HCO3- [cytosol] + S-glutathionyl-2-4-dinitrobenzene [cytosol] + tauroursodeoxycholate [extracellular] <=> HCO3- [extracellular] + S-glutathionyl-2-4-dinitrobenzene [extracellular] + tauroursodeoxycholate [cytosol]
   Genes: SLCO1A2 and SLCO1B3
   Evidence: PMID 11076394, 11076396, 14579113

43. MAR06084
   glycoursodeoxycholate [extracellular] + HCO3- [cytosol] + S-glutathionyl-2-4-dinitrobenzene [cytosol] <=> glycoursodeoxycholate [cytosol] + HCO3- [extracellular] + S-glutathionyl-2-4-dinitrobenzene [extracellular]
   Genes: SLCO1A2 and SLCO1B3
   Evidence: PMID 11076394, 11076396, 14579113

44. MAR06087
   HCO3- [cytosol] + S-glutathionyl-2-4-dinitrobenzene [cytosol] + sulfoglycolithocholate [extracellular] <=> HCO3- [extracellular] + S-glutathionyl-2-4-dinitrobenzene [extracellular] + sulfoglycolithocholate [cytosol]
   Genes: SLCO1A2 and SLCO1B3
   Evidence: PMID 11076394, 11076396, 14579113

45. MAR06090
   HCO3- [cytosol] + S-glutathionyl-2-4-dinitrobenzene [cytosol] + sulfotaurolithocholate [extracellular] <=> HCO3- [extracellular] + S-glutathionyl-2-4-dinitrobenzene [extracellular] + sulfotaurolithocholate [cytosol]
   Genes: SLCO1A2 and SLCO1B3
   Evidence: PMID 11076394, 11076396, 14579113

46. MAR06094
   HCO3- [cytosol] + S-glutathionyl-ethacrynic acid [cytosol] + sulfochenodeoxycholate [extracellular] <=> HCO3- [extracellular] + S-glutathionyl-ethacrynic acid [extracellular] + sulfochenodeoxycholate [cytosol]
   Genes: SLCO1A2 and SLCO1B3
   Evidence: PMID 11076394, 11076396, 14579113

47. MAR06105
   GSH [cytosol] + HCO3- [cytosol] + thromboxane B2 [extracellular] <=> GSH [extracellular] + HCO3- [extracellular] + thromboxane B2 [cytosol]
   Genes: SLCO1B1
   Evidence: PMID 11076394, 11076396, 14579113

48. MAR06106
   GSH [cytosol] + HCO3- [cytosol] + leukotriene E4 [extracellular] <=> GSH [extracellular] + HCO3- [extracellular] + leukotriene E4 [cytosol]
   Genes: SLCO1B1
   Evidence: PMID 11076394, 11076396, 14579113

49. MAR06215
   GSH [cytosol] + HCO3- [cytosol] + serotonin [extracellular] <=> GSH [extracellular] + HCO3- [extracellular] + serotonin [cytosol]
   Genes: SLCO1A2 and SLCO1B3
   Evidence: PMID 14579113

50. MAR06220
   20-hydroxy-arachidonate [cytosol] + GSH [extracellular] + HCO3- [extracellular] => 20-hydroxy-arachidonate [extracellular] + GSH [cytosol] + HCO3- [cytosol]
   Genes: SLCO2A1
   Evidence: PMID 11076394, 11076396, 14579113 Closed in the default model.

51. MAR08771
   ATP [cytosol] + GSH [cytosol] + H2O [cytosol] => ADP [cytosol] + GSH [mitochondria] + H+ [cytosol] + Pi [cytosol] Closed in the default model.

52. MAR06391
   AKG [cytosol] + GSH [mitochondria] <=> AKG [mitochondria] + GSH [cytosol]
   Genes: SLC25A11
   Evidence: PMID 15845418

53. MAR04237
   2-oxoadipate [cytosol] + AKG [mitochondria] => 2-oxoadipate [mitochondria] + AKG [cytosol]
   Genes: SLC25A21
   Evidence: PMID 14598172 Closed in the default model.

54. MAR06014
   AKG [cytosol] + pyruvate [extracellular] => AKG [extracellular] + pyruvate [cytosol]
   Genes: SLC16A8 or SLC16A6 or SLC16A7 or SLC16A3 or SLC16A1 or SLC16A4 or SLC16A5
   Evidence: PMID 12739169 Closed in the default model.

55. MAR04933
   AKG [extracellular] + Na+ [extracellular] => AKG [cytosol] + Na+ [cytosol]
   Genes: SLC25A19
   Evidence: PMID 11287335, 11327718 Closed in the default model.

56. MAR06022
   acetate [extracellular] + AKG [cytosol] <=> acetate [cytosol] + AKG [extracellular]
   Genes: SLC16A8 or SLC16A6 or SLC16A7 or SLC16A3 or SLC16A1 or SLC16A4 or SLC16A5
   Evidence: PMID 12739169

57. MAR06001
   acetate [cytosol] + acetoacetate [extracellular] => acetate [extracellular] + acetoacetate [cytosol]
   Genes: SLC16A8 or SLC16A6 or SLC16A7 or SLC16A3 or SLC16A1 or SLC16A4 or SLC16A5
   Evidence: PMID 12739169 Closed in the default model.

58. MAR04934
   acetate [extracellular] + Na+ [extracellular] => acetate [cytosol] + Na+ [cytosol]
   Evidence: PMID 12107270, 12739169, 12829793, 17245649, 18375207, 8476015, 8557697, 9786900 Closed in the default model.

59. MAR06015
   acetate [cytosol] + pyruvate [extracellular] => acetate [extracellular] + pyruvate [cytosol]
   Genes: SLC16A8 or SLC16A6 or SLC16A7 or SLC16A3 or SLC16A1 or SLC16A4 or SLC16A5
   Evidence: PMID 12739169 Closed in the default model.

60. MAR04935
   acetate [extracellular] + H+ [extracellular] => acetate [cytosol] + H+ [cytosol]
   Genes: SLC16A8 or SLC16A6 or SLC16A7 or SLC16A3 or SLC16A1 or SLC16A4 or SLC16A5
   Evidence: PMID 12107270, 12739169, 12829793, 17173541, 17245649, 18305372, 18375207, 8476015, 8557697, 9651205, 9786900 Closed in the default model.

61. MAR06031
   acetate [cytosol] + formate [extracellular] => acetate [extracellular] + formate [cytosol]
   Genes: SLC16A8 or SLC16A6 or SLC16A7 or SLC16A3 or SLC16A1 or SLC16A4 or SLC16A5
   Evidence: PMID 12739169 Closed in the default model.

62. MAR06008
   2-hydroxybutyrate [cytosol] + acetate [extracellular] => 2-hydroxybutyrate [extracellular] + acetate [cytosol]
   Genes: SLC16A8 or SLC16A6 or SLC16A7 or SLC16A3 or SLC16A1 or SLC16A4 or SLC16A5
   Evidence: PMID 12739169 Closed in the default model.

63. MAR06009
   2-hydroxybutyrate [cytosol] + formate [extracellular] <=> 2-hydroxybutyrate [extracellular] + formate [cytosol]
   Genes: SLC16A8 or SLC16A6 or SLC16A7 or SLC16A3 or SLC16A1 or SLC16A4 or SLC16A5
   Evidence: PMID 12739169

64. MAR06054
   (R)-3-hydroxybutanoate [cytosol] + 2-hydroxybutyrate [extracellular] => (R)-3-hydroxybutanoate [extracellular] + 2-hydroxybutyrate [cytosol]
   Genes: SLC16A8 or SLC16A6 or SLC16A7 or SLC16A3 or SLC16A1 or SLC16A4 or SLC16A5
   Evidence: PMID 12739169 Closed in the default model.

65. MAR05018
   (R)-3-hydroxybutanoate [extracellular] + H+ [extracellular] => (R)-3-hydroxybutanoate [cytosol] + H+ [cytosol]
   Genes: SLC16A8 or SLC16A6 or SLC16A7 or SLC16A3 or SLC16A1 or SLC16A4 or SLC16A5
   Evidence: PMID 12739169, 18305372 Closed in the default model.

66. MAR06021
   (R)-3-hydroxybutanoate [cytosol] + pyruvate [extracellular] => (R)-3-hydroxybutanoate [extracellular] + pyruvate [cytosol]
   Genes: SLC16A8 or SLC16A6 or SLC16A7 or SLC16A3 or SLC16A1 or SLC16A4 or SLC16A5
   Evidence: PMID 12739169 Closed in the default model.

67. MAR06041
   (R)-3-hydroxybutanoate [cytosol] + formate [extracellular] <=> (R)-3-hydroxybutanoate [extracellular] + formate [cytosol]
   Genes: SLC16A8 or SLC16A6 or SLC16A7 or SLC16A3 or SLC16A1 or SLC16A4 or SLC16A5
   Evidence: PMID 12739169

68. MAR06002
   acetoacetate [cytosol] + formate [extracellular] <=> acetoacetate [extracellular] + formate [cytosol]
   Genes: SLC16A8 or SLC16A6 or SLC16A7 or SLC16A3 or SLC16A1 or SLC16A4 or SLC16A5
   Evidence: PMID 12739169

69. MAR04976
   acetoacetate [extracellular] + H+ [extracellular] => acetoacetate [cytosol] + H+ [cytosol]
   Genes: SLC16A8 or SLC16A6 or SLC16A7 or SLC16A3 or SLC16A1 or SLC16A4 or SLC16A5
   Evidence: PMID 12107270, 12739169, 12829793, 17173541, 17245649, 18305372, 18375207, 8476015, 8557697, 9786900 Closed in the default model.

70. MAR06000
   acetoacetate [cytosol] + pyruvate [extracellular] => acetoacetate [extracellular] + pyruvate [cytosol]
   Genes: SLC16A8 or SLC16A6 or SLC16A7 or SLC16A3 or SLC16A1 or SLC16A4 or SLC16A5
   Evidence: PMID 12739169 Closed in the default model.

71. MAR06004
   acetoacetate [extracellular] + L-lactate [cytosol] => acetoacetate [cytosol] + L-lactate [extracellular]
   Genes: SLC16A8 or SLC16A6 or SLC16A7 or SLC16A3 or SLC16A1 or SLC16A4 or SLC16A5
   Evidence: PMID 12739169 Closed in the default model.

72. MAR06003
   acetoacetate [cytosol] + propanoate [extracellular] => acetoacetate [extracellular] + propanoate [cytosol]
   Genes: SLC16A8 or SLC16A6 or SLC16A7 or SLC16A3 or SLC16A1 or SLC16A4 or SLC16A5
   Evidence: PMID 12739169 Closed in the default model.

73. MAR06006
   2-hydroxybutyrate [cytosol] + acetoacetate [extracellular] => 2-hydroxybutyrate [extracellular] + acetoacetate [cytosol]
   Genes: SLC16A8 or SLC16A6 or SLC16A7 or SLC16A3 or SLC16A1 or SLC16A4 or SLC16A5
   Evidence: PMID 12739169 Closed in the default model.

74. MAR08075
   2-hydroxybutyrate [extracellular] + H+ [extracellular] => 2-hydroxybutyrate [cytosol] + H+ [cytosol]
   Genes: SLC16A7 or SLC16A3 or SLC16A1 Closed in the default model.

75. MAR06007
   2-hydroxybutyrate [cytosol] + pyruvate [extracellular] => 2-hydroxybutyrate [extracellular] + pyruvate [cytosol]
   Genes: SLC16A8 or SLC16A6 or SLC16A7 or SLC16A3 or SLC16A1 or SLC16A4 or SLC16A5
   Evidence: PMID 12739169 Closed in the default model.

76. MAR06018
   L-lactate [cytosol] + pyruvate [extracellular] <=> L-lactate [extracellular] + pyruvate [cytosol]
   Genes: SLC16A8 or SLC16A6 or SLC16A7 or SLC16A3 or SLC16A1 or SLC16A4 or SLC16A5
   Evidence: PMID 12739169

77. MAR05998
   H+ [extracellular] + L-lactate [extracellular] => H+ [cytosol] + L-lactate [cytosol]
   Genes: SLC16A8 or SLC16A6 or SLC16A7 or SLC16A3 or SLC16A1 or SLC16A4 or SLC16A5
   Evidence: PMID 12739169, 18305372 Closed in the default model.

78. MAR06033
   acetate [extracellular] + L-lactate [cytosol] => acetate [cytosol] + L-lactate [extracellular]
   Genes: SLC16A8 or SLC16A6 or SLC16A7 or SLC16A3 or SLC16A1 or SLC16A4 or SLC16A5
   Evidence: PMID 12739169 Closed in the default model.

79. MAR06032
   acetate [cytosol] + propanoate [extracellular] => acetate [extracellular] + propanoate [cytosol]
   Genes: SLC16A8 or SLC16A6 or SLC16A7 or SLC16A3 or SLC16A1 or SLC16A4 or SLC16A5
   Evidence: PMID 12739169 Closed in the default model.

80. MAR06036
   (R)-3-hydroxybutanoate [cytosol] + acetate [extracellular] => (R)-3-hydroxybutanoate [extracellular] + acetate [cytosol]
   Genes: SLC16A8 or SLC16A6 or SLC16A7 or SLC16A3 or SLC16A1 or SLC16A4 or SLC16A5
   Evidence: PMID 12739169 Closed in the default model.

81. MAR06034
   acetate [cytosol] + butyrate [extracellular] => acetate [extracellular] + butyrate [cytosol]
   Genes: SLC16A8 or SLC16A6 or SLC16A7 or SLC16A3 or SLC16A1 or SLC16A4 or SLC16A5
   Evidence: PMID 12739169 Closed in the default model.

82. MAR06019
   butyrate [cytosol] + pyruvate [extracellular] => butyrate [extracellular] + pyruvate [cytosol]
   Genes: SLC16A8 or SLC16A6 or SLC16A7 or SLC16A3 or SLC16A1 or SLC16A4 or SLC16A5
   Evidence: PMID 12739169 Closed in the default model.

83. MAR00155
   butyrate [extracellular] => butyrate [cytosol]
   Genes: SLC27A6 or FABP3 or SLC27A1 or CD36 or SLC27A3 or FABP2 or FABP1 or FABP7 or FABP5 or SLC27A4 or FABP6 or FABP4 or FABP12 or FABP9 Closed in the default model.

84. MAR06039
   butyrate [cytosol] + formate [extracellular] => butyrate [extracellular] + formate [cytosol]
   Genes: SLC16A8 or SLC16A6 or SLC16A7 or SLC16A3 or SLC16A1 or SLC16A4 or SLC16A5
   Evidence: PMID 12739169 Closed in the default model.

85. MAR06012
   2-hydroxybutyrate [cytosol] + butyrate [extracellular] => 2-hydroxybutyrate [extracellular] + butyrate [cytosol]
   Genes: SLC16A8 or SLC16A6 or SLC16A7 or SLC16A3 or SLC16A1 or SLC16A4 or SLC16A5
   Evidence: PMID 12739169 Closed in the default model.

86. MAR06043
   butyrate [cytosol] + propanoate [extracellular] => butyrate [extracellular] + propanoate [cytosol]
   Genes: SLC16A8 or SLC16A6 or SLC16A7 or SLC16A3 or SLC16A1 or SLC16A4 or SLC16A5
   Evidence: PMID 12739169 Closed in the default model.

87. MAR06027
   AKG [cytosol] + butyrate [extracellular] => AKG [extracellular] + butyrate [cytosol]
   Genes: SLC16A8 or SLC16A6 or SLC16A7 or SLC16A3 or SLC16A1 or SLC16A4 or SLC16A5
   Evidence: PMID 12739169 Closed in the default model.

88. MAR05992
   AKG [extracellular] + 3 Na+ [extracellular] => AKG [cytosol] + 3 Na+ [cytosol]
   Genes: SLC13A3
   Evidence: PMID 12739168, 12915942 Closed in the default model.

89. MAR06023
   AKG [cytosol] + formate [extracellular] => AKG [extracellular] + formate [cytosol]
   Genes: SLC16A8 or SLC16A6 or SLC16A7 or SLC16A3 or SLC16A1 or SLC16A4 or SLC16A5
   Evidence: PMID 12739169 Closed in the default model.

90. MAR06029
   (R)-3-hydroxybutanoate [cytosol] + AKG [extracellular] => (R)-3-hydroxybutanoate [extracellular] + AKG [cytosol]
   Genes: SLC16A8 or SLC16A6 or SLC16A7 or SLC16A3 or SLC16A1 or SLC16A4 or SLC16A5
   Evidence: PMID 12739169 Closed in the default model.

91. MAR06024
   AKG [cytosol] + propanoate [extracellular] => AKG [extracellular] + propanoate [cytosol]
   Genes: SLC16A8 or SLC16A6 or SLC16A7 or SLC16A3 or SLC16A1 or SLC16A4 or SLC16A5
   Evidence: PMID 12739169 Closed in the default model.

92. MAR06030
   2-hydroxybutyrate [cytosol] + AKG [extracellular] => 2-hydroxybutyrate [extracellular] + AKG [cytosol]
   Genes: SLC16A8 or SLC16A6 or SLC16A7 or SLC16A3 or SLC16A1 or SLC16A4 or SLC16A5
   Evidence: PMID 12739169 Closed in the default model.

93. MAR06025
   acetoacetate [extracellular] + AKG [cytosol] => acetoacetate [cytosol] + AKG [extracellular]
   Genes: SLC16A8 or SLC16A6 or SLC16A7 or SLC16A3 or SLC16A1 or SLC16A4 or SLC16A5
   Evidence: PMID 12739169 Closed in the default model.

94. MAR06005
   acetoacetate [cytosol] + retinoate [extracellular] => acetoacetate [extracellular] + retinoate [cytosol]
   Genes: SLC16A8 or SLC16A6 or SLC16A7 or SLC16A3 or SLC16A1 or SLC16A4 or SLC16A5
   Evidence: PMID 12739169 Closed in the default model.

95. MAR06047
   (R)-3-hydroxybutanoate [cytosol] + acetoacetate [extracellular] => (R)-3-hydroxybutanoate [extracellular] + acetoacetate [cytosol]
   Genes: SLC16A8 or SLC16A6 or SLC16A7 or SLC16A3 or SLC16A1 or SLC16A4 or SLC16A5
   Evidence: PMID 12739169 Closed in the default model.

96. MAR06046
   acetoacetate [cytosol] + butyrate [extracellular] => acetoacetate [extracellular] + butyrate [cytosol]
   Genes: SLC16A8 or SLC16A6 or SLC16A7 or SLC16A3 or SLC16A1 or SLC16A4 or SLC16A5
   Evidence: PMID 12739169 Closed in the default model.

97. MAR06051
   butyrate [cytosol] + retinoate [extracellular] => butyrate [extracellular] + retinoate [cytosol]
   Genes: SLC16A8 or SLC16A6 or SLC16A7 or SLC16A3 or SLC16A1 or SLC16A4 or SLC16A5
   Evidence: PMID 12739169 Closed in the default model.

98. MAR06048
   butyrate [extracellular] + L-lactate [cytosol] => butyrate [cytosol] + L-lactate [extracellular]
   Genes: SLC16A8 or SLC16A6 or SLC16A7 or SLC16A3 or SLC16A1 or SLC16A4 or SLC16A5
   Evidence: PMID 12739169 Closed in the default model.

99. Butyrate Mitochondrial Transport via Proton Symport, Reversible
   butyrate [cytosol] + H+ [cytosol] => H+ [mitochondria] + butyrate [mitochondria]
   Genes: SLC16A1 Closed in the default model.

100. Butyrate Transport via Proton Symport, Reversible
   butyrate [extracellular] + H+ [extracellular] <=> butyrate [cytosol] + H+ [cytosol]
   Genes: SLC16A1
   Evidence: PMID 10510291, 11827462, 12739169, 7835905, 8476015, 9508842, 9649795, 9824713

101. MAR06011
   2-hydroxybutyrate [cytosol] + L-lactate [extracellular] => 2-hydroxybutyrate [extracellular] + L-lactate [cytosol]
   Genes: SLC16A8 or SLC16A6 or SLC16A7 or SLC16A3 or SLC16A1 or SLC16A4 or SLC16A5
   Evidence: PMID 12739169 Closed in the default model.

102. MAR06038
   formate [extracellular] + L-lactate [cytosol] => formate [cytosol] + L-lactate [extracellular]
   Genes: SLC16A8 or SLC16A6 or SLC16A7 or SLC16A3 or SLC16A1 or SLC16A4 or SLC16A5
   Evidence: PMID 12739169 Closed in the default model.

103. MAR06016
   formate [cytosol] + pyruvate [extracellular] => formate [extracellular] + pyruvate [cytosol]
   Genes: SLC16A8 or SLC16A6 or SLC16A7 or SLC16A3 or SLC16A1 or SLC16A4 or SLC16A5
   Evidence: PMID 12739169 Closed in the default model.

104. MAR06040
   formate [cytosol] + retinoate [extracellular] <=> formate [extracellular] + retinoate [cytosol]
   Genes: SLC16A8 or SLC16A6 or SLC16A7 or SLC16A3 or SLC16A1 or SLC16A4 or SLC16A5
   Evidence: PMID 12739169

105. MAR08721
   retinoate [cytosol] => retinoate [extracellular] Closed in the default model.

106. MAR06013
   2-hydroxybutyrate [cytosol] + retinoate [extracellular] => 2-hydroxybutyrate [extracellular] + retinoate [cytosol]
   Genes: SLC16A8 or SLC16A6 or SLC16A7 or SLC16A3 or SLC16A1 or SLC16A4 or SLC16A5
   Evidence: PMID 12739169 Closed in the default model.

107. MAR08722
   retinoate [cytosol] => retinoate [endoplasmic reticulum] Closed in the default model.

108. MAR06020
   pyruvate [cytosol] + retinoate [extracellular] => pyruvate [extracellular] + retinoate [cytosol]
   Genes: SLC16A8 or SLC16A6 or SLC16A7 or SLC16A3 or SLC16A1 or SLC16A4 or SLC16A5
   Evidence: PMID 12739169 Closed in the default model.

109. MAR04928
   H+ [extracellular] + pyruvate [extracellular] => H+ [cytosol] + pyruvate [cytosol]
   Genes: SLC16A8 or SLC16A6 or SLC16A7 or SLC16A3 or SLC16A1 or SLC16A4 or SLC16A5
   Evidence: PMID 12739169, 18305372 Closed in the default model.

110. MAR04926
   H+ [cytosol] + pyruvate [cytosol] => H+ [mitochondria] + pyruvate [mitochondria]
   Genes: MPC1 or MPC2 or MPC1L
   Evidence: PMID 12739169, 18305372

111. MAR05426
   acetoacetate [cytosol] + pyruvate [mitochondria] <=> acetoacetate [mitochondria] + pyruvate [cytosol]

112. MAR04930
   H+ [cytosol] + pyruvate [cytosol] <=> H+ [peroxisome] + pyruvate [peroxisome]
   Genes: SLC16A8 or SLC16A6 or SLC16A7 or SLC16A3 or SLC16A1 or SLC16A4 or SLC16A5
   Evidence: PMID 12739169, 18305372

113. MAR06017
   propanoate [cytosol] + pyruvate [extracellular] => propanoate [extracellular] + pyruvate [cytosol]
   Genes: SLC16A8 or SLC16A6 or SLC16A7 or SLC16A3 or SLC16A1 or SLC16A4 or SLC16A5
   Evidence: PMID 12739169 Closed in the default model.

114. MAR06010
   2-hydroxybutyrate [cytosol] + propanoate [extracellular] => 2-hydroxybutyrate [extracellular] + propanoate [cytosol]
   Genes: SLC16A8 or SLC16A6 or SLC16A7 or SLC16A3 or SLC16A1 or SLC16A4 or SLC16A5
   Evidence: PMID 12739169 Closed in the default model.

115. MAR06042
   L-lactate [cytosol] + propanoate [extracellular] <=> L-lactate [extracellular] + propanoate [cytosol]
   Genes: SLC16A8 or SLC16A6 or SLC16A7 or SLC16A3 or SLC16A1 or SLC16A4 or SLC16A5
   Evidence: PMID 12739169

116. MAR06026
   AKG [cytosol] + L-lactate [extracellular] => AKG [extracellular] + L-lactate [cytosol]
   Genes: SLC16A8 or SLC16A6 or SLC16A7 or SLC16A3 or SLC16A1 or SLC16A4 or SLC16A5
   Evidence: PMID 12739169 Closed in the default model.

117. Transport of 2-Oxoadipate by Alpha-Ketoglutarate Antiport, EC 3.1.1.4
   2-oxoadipate [cytosol] + AKG [extracellular] => AKG [cytosol] + 2-oxoadipate [extracellular] Closed in the default model.

118. MAR06028
   AKG [cytosol] + retinoate [extracellular] => AKG [extracellular] + retinoate [cytosol]
   Genes: SLC16A8 or SLC16A6 or SLC16A7 or SLC16A3 or SLC16A1 or SLC16A4 or SLC16A5
   Evidence: PMID 12739169 Closed in the default model.

119. Transport of Homovanillate by Oat3
   AKG [extracellular] + homovanillate [cytosol] <=> AKG [cytosol] + homovanillate [extracellular]
   Genes: SLC22A8
   Evidence: PMID 11967025, 12679720, 21865262

120. MAR09623
   AKG [cytosol] + dehydroepiandrosterone sulfate [extracellular] => AKG [extracellular] + dehydroepiandrosterone sulfate [cytosol]
   Genes: SLC22A7 or SLC22A11 Closed in the default model.

121. Transport of 3-Hydroxy-Glutarate, Extracellular, Antiport
   AKG [extracellular] + 3-Hydroxy-Glutarate [cytosol] <=> AKG [cytosol] + 3-Hydroxy-Glutarate [extracellular]
   Genes: SLC22A8

122. MAR09624
   AKG [cytosol] + estrone 3-sulfate [extracellular] => AKG [extracellular] + estrone 3-sulfate [cytosol]
   Genes: SLC22A7 or SLC22A11 Closed in the default model.

123. Transport of 2-Hydroxy-Glutarate, Extracellular, Antiport
   AKG [extracellular] + 2-Hydroxy-Glutarate [cytosol] => AKG [cytosol] + 2-Hydroxy-Glutarate [extracellular]
   Genes: SLC22A8 Closed in the default model.

124. MAR08022
   AKG [cytosol] + L-2-aminoadipate [mitochondria] => AKG [mitochondria] + L-2-aminoadipate [cytosol]
   Genes: SLC25A21 Closed in the default model.

125. MAR04852
   AKG [cytosol] + malate [mitochondria] <=> AKG [mitochondria] + malate [cytosol]
   Genes: SLC25A11
   Evidence: PMID 14598172, 17173541, 18406340, 10585886, 4424886, 4441366, 5099217, 8329439

126. MAR06286
   AKG [mitochondria] + citrate [cytosol] + H+ [cytosol] => AKG [cytosol] + citrate [mitochondria] + H+ [mitochondria]
   Genes: SLC25A1
   Evidence: PMID 14598172 Closed in the default model.

127. MAR04851
   AKG [cytosol] + succinate [mitochondria] => AKG [mitochondria] + succinate [cytosol]
   Genes: SLC25A10
   Evidence: PMID 14598172, 17173541, 18406340, 10585886, 4424886, 4441366, 5099217, 8329439 Closed in the default model.

128. MAR06289
   AKG [mitochondria] + H+ [cytosol] + isocitrate [cytosol] => AKG [cytosol] + H+ [mitochondria] + isocitrate [mitochondria]
   Genes: SLC25A1
   Evidence: PMID 14598172 Closed in the default model.

129. MAR06330
   AKG [cytosol] + Pi [mitochondria] => AKG [mitochondria] + Pi [cytosol]
   Genes: SLC25A10
   Evidence: PMID 14598172, 10585886, 4424886, 4441366, 5099217, 8329439 Closed in the default model.

130. MAR06293
   AKG [mitochondria] + cis-aconitate [cytosol] + H+ [cytosol] => AKG [cytosol] + cis-aconitate [mitochondria] + H+ [mitochondria]
   Genes: SLC25A1
   Evidence: PMID 14598172 Closed in the default model.

131. MAR00713
   AKG [cytosol] + isocitrate [peroxisome] => AKG [peroxisome] + isocitrate [cytosol]
   Genes: HIF1A
   Evidence: PMID 16919238, 14598172, 18406340, 8132483, 16919238, 17173541 Closed in the default model.

132. MAR06290
   H+ [cytosol] + isocitrate [cytosol] + succinate [mitochondria] => H+ [mitochondria] + isocitrate [mitochondria] + succinate [cytosol]
   Genes: SLC25A1
   Evidence: PMID 14598172 Closed in the default model.

133. MAR04972
   citrate [cytosol] + isocitrate [mitochondria] => citrate [mitochondria] + isocitrate [cytosol]
   Genes: SLC25A1
   Evidence: PMID 14598172 Closed in the default model.

134. MAR04964
   citrate [mitochondria] + H+ [mitochondria] + malate [cytosol] => citrate [cytosol] + H+ [cytosol] + malate [mitochondria]
   Genes: SLC25A1
   Evidence: PMID 14598172, 18406340, 8132483, 16919238, 17173541 Closed in the default model.

135. MAR06287
   citrate [cytosol] + H+ [cytosol] + succinate [mitochondria] => citrate [mitochondria] + H+ [mitochondria] + succinate [cytosol]
   Genes: SLC25A1
   Evidence: PMID 14598172 Closed in the default model.

136. MAR04971
   citrate [mitochondria] + PEP [cytosol] => citrate [cytosol] + PEP [mitochondria]
   Genes: SLC25A1
   Evidence: PMID 14598172 Closed in the default model.

137. MAR06288
   citrate [cytosol] + H+ [cytosol] + oxalate [mitochondria] => citrate [mitochondria] + H+ [mitochondria] + oxalate [cytosol]
   Genes: SLC25A1
   Evidence: PMID 14598172 Closed in the default model.

138. MAR04957
   citrate [mitochondria] => citrate [cytosol]

139. Citrate Transport, Mitochondrial, EC 4.2.1.56
   citrate [cytosol] + malate [mitochondria] => citrate [mitochondria] + malate [cytosol]
   Genes: SLC25A1
   Evidence: PMID 14598172 Closed in the default model.

140. MAR06276
   cis-aconitate [cytosol] + citrate [mitochondria] => cis-aconitate [mitochondria] + citrate [cytosol]
   Genes: SLC25A1
   Evidence: PMID 14598172 Closed in the default model.

141. MAR06298
   cis-aconitate [mitochondria] + PEP [cytosol] => cis-aconitate [cytosol] + PEP [mitochondria]
   Genes: SLC25A1
   Evidence: PMID 14598172 Closed in the default model.

142. MAR06277
   cis-aconitate [cytosol] + isocitrate [mitochondria] => cis-aconitate [mitochondria] + isocitrate [cytosol]
   Genes: SLC25A1
   Evidence: PMID 14598172 Closed in the default model.

143. Mitochondrial Carrier (Mc) Tcdb:2.A.29.7.2
   AKG [cytosol] + cis-aconitate [mitochondria] => AKG [mitochondria] + cis-aconitate [cytosol]
   Genes: SLC25A1
   Evidence: PMID 14598172, 16919238, 17173541, 18406340, 8132483 Closed in the default model.

144. MAR06294
   cis-aconitate [cytosol] + H+ [cytosol] + succinate [mitochondria] => cis-aconitate [mitochondria] + H+ [mitochondria] + succinate [cytosol]
   Genes: SLC25A1
   Evidence: PMID 14598172 Closed in the default model.

145. Mitochondrial Carrier (Mc) Tcdb:2.A.29.7.2
   cis-aconitate [mitochondria] + succinate [cytosol] => cis-aconitate [cytosol] + succinate [mitochondria]
   Genes: SLC25A1
   Evidence: PMID 14598172, 16919238, 17173541, 18406340, 8132483 Closed in the default model.

146. MAR06295
   cis-aconitate [cytosol] + H+ [cytosol] + malate [mitochondria] => cis-aconitate [mitochondria] + H+ [mitochondria] + malate [cytosol]
   Genes: SLC25A1
   Evidence: PMID 14598172 Closed in the default model.

147. Mitochondrial Carrier (Mc) Tcdb:2.A.29.7.2
   cis-aconitate [mitochondria] + malate [cytosol] => cis-aconitate [cytosol] + malate [mitochondria]
   Genes: SLC25A1
   Evidence: PMID 14598172, 16919238, 17173541, 18406340, 8132483 Closed in the default model.

148. MAR06296
   cis-aconitate [cytosol] + H+ [cytosol] + oxalate [mitochondria] => cis-aconitate [mitochondria] + H+ [mitochondria] + oxalate [cytosol]
   Genes: SLC25A1
   Evidence: PMID 14598172 Closed in the default model.

149. Mitochondrial Carrier (Mc) Tcdb:2.A.29.7.2
   cis-aconitate [mitochondria] + oxalate [cytosol] => cis-aconitate [cytosol] + oxalate [mitochondria]
   Genes: SLC25A1
   Evidence: PMID 14598172, 16919238, 17173541, 18406340, 8132483 Closed in the default model.

150. Transport of Cis-Aconitate, Extracellular
   cis-aconitate [cytosol] + 3 Na+ [cytosol] => 3 Na+ [extracellular] + cis-aconitate [extracellular] Closed in the default model.

151. MAR06292
   H+ [cytosol] + isocitrate [cytosol] + oxalate [mitochondria] => H+ [mitochondria] + isocitrate [mitochondria] + oxalate [cytosol]
   Genes: SLC25A1
   Evidence: PMID 14598172 Closed in the default model.

152. MAR06297
   isocitrate [mitochondria] + PEP [cytosol] => isocitrate [cytosol] + PEP [mitochondria]
   Genes: SLC25A1
   Evidence: PMID 14598172 Closed in the default model.

153. MAR06291
   H+ [cytosol] + isocitrate [cytosol] + malate [mitochondria] => H+ [mitochondria] + isocitrate [mitochondria] + malate [cytosol]
   Genes: SLC25A1
   Evidence: PMID 14598172 Closed in the default model.

154. Mitochondrial Carrier (Mc) Tcdb:2.A.29.7.2
   isocitrate [mitochondria] + malate [cytosol] <=> isocitrate [cytosol] + malate [mitochondria]
   Genes: SLC25A1
   Evidence: PMID 14598172, 16919238, 17173541, 18406340, 8132483

155. MAR06986
   isocitrate [cytosol] <=> isocitrate [peroxisome]

156. Mitochondrial Carrier (Mc) Tcdb:2.A.29.7.2
   isocitrate [mitochondria] + succinate [cytosol] <=> isocitrate [cytosol] + succinate [mitochondria]
   Genes: SLC25A1
   Evidence: PMID 14598172, 16919238, 17173541, 18406340, 8132483

157. Transport of Isocitrate
   isocitrate [extracellular] <=> isocitrate [cytosol]

158. MAR04854
   fumarate [cytosol] + succinate [mitochondria] => fumarate [mitochondria] + succinate [cytosol]
   Genes: SLC25A10
   Evidence: PMID 14598172, 17173541, 18406340, 10585886, 4424886, 4441366, 5099217, 8329439 Closed in the default model.

159. MAR04855
   fumarate [cytosol] + malate [mitochondria] <=> fumarate [mitochondria] + malate [cytosol]
   Genes: SLC25A11
   Evidence: PMID 14598172, 17173541, 18406340, 10585886, 4424886, 4441366, 5099217, 8329439

160. MAR04865
   malate [cytosol] + Pi [mitochondria] => malate [mitochondria] + Pi [cytosol]
   Genes: SLC25A10
   Evidence: PMID 14598172, 10585886, 4424886, 4441366, 5099217, 8329439 Closed in the default model.

161. MAR03949
   malate [mitochondria] + OAA [cytosol] => malate [cytosol] + OAA [mitochondria] Closed in the default model.

162. MAR04867
   malate [cytosol] + sulfate [mitochondria] => malate [mitochondria] + sulfate [cytosol]
   Genes: SLC25A10
   Evidence: PMID 14598172, 10585886, 4424886, 4441366, 5099217, 8329439 Closed in the default model.

163. MAR01913
   2 ATP [cytosol] + 2 H2O [cytosol] + sulfate [cytosol] => 2 ADP [cytosol] + 2 H+ [cytosol] + 2 Pi [cytosol] + sulfate [extracellular]
   Evidence: PMID 15297262 Closed in the default model.

164. MAR01914
   HCO3- [cytosol] + sulfate [extracellular] => HCO3- [extracellular] + sulfate [cytosol]
   Genes: SLC26A3 or SLC26A8 or SLC26A1 or SLC26A7 or SLC26A2 or SLC26A9 or SLC26A11
   Evidence: PMID 12759755 Closed in the default model.

165. MAR06121
   HCO3- [cytosol] + prostaglandin E2 [extracellular] + S-glutathionyl-2-4-dinitrobenzene [cytosol] <=> HCO3- [extracellular] + prostaglandin E2 [cytosol] + S-glutathionyl-2-4-dinitrobenzene [extracellular]
   Genes: SLCO1A2 and SLCO1B3
   Evidence: PMID 14579113, 11076396

Subsystem: Transport reactions